One subsystem of AGORA2 Enterococcus faecalis SF1592, a genome-scale metabolic model of Enterococcus faecalis SF1592, version 2.01: 4 reactions and 1 gene.

reaction | equation | compartment | EC | gene rule | PMID
L-Glutamate 5-Semialdehyde Dehydratase (Spontaneous) | L-Glutamate 5-semialdehyde -> 1-Pyrroline-5-carboxylate + H2O + H+ | cytosol | - | - | -
ornithine carbamoyltransferase | Carbamoyl phosphate + Ornithine <-> L-citrulline + H+ + phosphate | cytosol | 2.1.3.3 | 1158630.3.174_21.peg | -
Ornithine Decarboxylase | H+ + Ornithine -> CO2 + Putrescine | cytosol | 4.1.1.17 | - | -
Spermidine Synthase | S-Adenosylmethioninamine + Putrescine -> 5-Methylthioadenosine + H+ + Spermidine | cytosol | 2.5.1.16 | - | -

Subsystem: Urea cycle